Phospholipid Biosynthesis CL(14:0/16:0/14:0/16:0) (PW614972)

Organism: Subdoligranulum variabile DSM 15176
Category: Metabolic
Propagated by homology from PW001032

Summary
Phospholipids are membrane components in E. coli. The major phospholipids of E. coli are phosphatidylethanolamine, phosphatidylglycerol, and cardiolipin. All phospholipids contain sn-glycerol-3-phosphate esterified with fatty acids at the sn-1 and sn-2 positions. The reaction starts from a glycerone phosphate (dihydroxyacetone phosphate) produced in glycolysis. The glycerone phosphate is transformed into an sn-glycerol 3-phosphate (glycerol 3 phosphate) by NADPH-driven glycerol-3-phosphate dehydrogenase. sn-Glycerol 3-phosphate is transformed to a 1-acyl-sn-glycerol 3-phosphate (lysophosphatidic acid). This can be achieved by an sn-glycerol-3-phosphate acyltransferase that interacts either with a long-chain acyl-CoA or with an acyl-[acp]. The 1-acyl-sn-glycerol 3-phosphate is transformed into a 1,2-diacyl-sn-glycerol 3-phosphate (phosphatidic acid) through a 1-acylglycerol-3-phosphate O-acyltransferase. This compound is then converted into a CPD-diacylglycerol through a CTP phosphatidate cytididyltransferase. CPD-diacylglycerol can be transformed either into an L-1-phosphatidylserine or an L-1-phosphatidylglycerol-phosphate through a phosphatidylserine synthase or a phosphatidylglycerophosphate synthase, respectively. The L-1-phosphatidylserine transforms into L-1-phosphatidylethanolamine through a phosphatidylserine decarboxylase. On the other hand, L-1-phosphatidylglycerol-phosphate gets transformed into an L-1-phosphatidyl-glycerol through a phosphatidylglycerophosphatase. These 2 products combine to produce a cardiolipin and an ethanolamine. The L-1 phosphatidyl-glycerol can also interact with cardiolipin synthase resulting in a glycerol and a cardiolipin.

Reactions among these elements
1. PG(14:0/16:0) => CL(14:0/16:0/14:0/16:0) + Glycerol; enzyme: cardiolipin synthase
2. PA(14:0/16:0) + Hydrogen Ion + Cytidine triphosphate => Pyrophosphate + CDP-DG(14:0/16:0); enzyme: Phosphatidate cytidylyltransferase
3. CDP-DG(14:0/16:0) + Glycerol 3-phosphate => PGP(14:0/16:0) + Hydrogen Ion + Cytidine monophosphate; enzyme: CDP-diacylglycerol--glycerol-3-phosphate 3-phosphatidyltransferase

Proteins
Glycerol-3-phosphate dehydrogenase [NAD(P)+]; Phosphatidate cytidylyltransferase; Aminotransferase; 2-isopropylmalate synthase; CDP-diacylglycerol--glycerol-3-phosphate 3-phosphatidyltransferase; Cardiolipin synthase; Pyruvate dehydrogenase

Genes in the diagram
gpsA, polA, SUBVAR_06189, cdsA, argD, leuA, pgsA, SUBVAR_06836, SUBVAR_05706, SUBVAR_06516

Metabolites
acyl-[acp] ; a holo-[acyl-carrier protein]; Carbon dioxide; CDP-DG(14:0/16:0); CL(14:0/16:0/14:0/16:0); Coenzyme A; Cytidine monophosphate; Cytidine triphosphate; Dihydroxyacetone phosphate; Ethanolamine; Glycerol; Glycerol 3-phosphate; Hydrogen Ion; L-Serine; LysoPA(14:0/0:0); NADP; NADPH; PA(14:0/16:0); PE(14:0/16:0); PG(14:0/16:0); PGP(14:0/16:0); Phosphate; Protein; PS(14:0/16:0); Pyrophosphate; Tetradecanoyl-CoA ; Water